Pathway: Penicillin and cephalosporin biosynthesis - Bacillus amyloliquefaciens LL3
KEGG pathway bql00311
Organism: Bacillus amyloliquefaciens LL3 (Prokaryotes > Bacteria > Bacilli > Bacillus)
Projected from a reference pathway through KEGG orthologs, so not all of it need apply to this organism.
Class: Metabolism > Biosynthesis of other secondary metabolites

[Reactions]
* Cephalosporin C => Deacetylcephalosporin C. Cephalosporin C + H2O <=> Deacetylcephalosporin C + Acetate (R03062, EC 3.1.1.41). Catalysed by cephalosporin-C deacetylase: cah (LL3_00299).
* Penicillin => 6-Aminopenicillanate. Penicillin + H2O <=> Carboxylate + 6-Aminopenicillanate (R02170, EC 3.5.1.11). Catalysed by penicillin V amidase: yxeI (LL3_04025).
* Penicillin => Penicilloic acid. Penicillin + H2O <=> Penicilloic acid (R06363, EC 3.5.2.6). Catalysed by beta-lactamase class A: penP (LL3_01297).
